One subsystem of Path2Models BMID000000141912, a genome-scale metabolic model of Chlorobaculum parvum (strain NCIB 8327): 8 reactions and 11 genes.
The model assigns no subsystems; reactions are grouped by the KEGG pathway of their KEGG reaction, so a group may be only a fragment of its pathway. Arrows are two-way because the pipeline did not curate directions.

- a 1,2-diacylglycerol-3-phosphate + CoA ⇌ 1-acyl-sn-glycerol 3-phosphate + acyl-CoA in the intracellular. acyl-CoA:1-acyl-sn-glycerol-3-phosphate 2-O-acyltransferase (EC 2.3.1.51), encoded by Cpar_0913 or Cpar_1912 or MetaCyc_GH95_1965_MONOMER.
- CoA + 1-acyl-sn-glycerol 3-phosphate ⇌ acyl-CoA + sn-glycerol 3-phosphate(2-) in the intracellular. acyl-CoA:sn-glycerol-3-phosphate 1-O-acyltransferase (EC 2.3.1.15), encoded by Cpar_0132 or Cpar_2001 or MetaCyc_GH95_139_MONOMER.
- H(+) + sn-glycerol 3-phosphate(2-) + ADP ⇌ ATP + alditol in the intracellular. ATP:glycerol 3-phosphotransferase (EC 2.7.1.30), encoded by Cpar_1858 or MetaCyc_GH95_1905_MONOMER.
- H(+) + NADH(2-) + glycerone ⇌ NAD(+) + alditol in the intracellular. glycerol:NAD+ 2-oxidoreductase (EC 1.1.1.1, 1.1.1.14, 1.1.1.287, 1.1.1.6, 1.1.99.22), encoded by Cpar_1063.
- H(+) + glycerone + NADPH ⇌ NADP(+) + alditol in the intracellular. glycerol:NADP+ 2-oxidoreductase (glycerone-forming) (EC 1.1.1.-, 1.1.1.156), encoded by Cpar_1063.
- H2O + sn-glycerol 3-phosphate(2-) ⇌ alditol + phosphate in the intracellular. sn-glycerol-3-phosphate phosphohydrolase (EC 3.1.3.21), encoded by Cpar_1858.
- H2O + D-glyceraldehyde + NAD(+) ⇌ 2 H(+) + NADH(2-) + D-glycerate in the intracellular. D-Glyceraldehyde:NAD+ oxidoreductase (EC 1.2.1.3), encoded by Cpar_0328.
- H(+) + a 1,2-diacylglycerol-3-phosphate + ADP ⇌ ATP + 1,2-diacyl-sn-glycerol in the intracellular. ATP:1,2-diacylglycerol 3-phosphotransferase (EC 2.7.1.107), encoded by MetaCyc_GH95_406_MONOMER.

Genes: Cpar_0913, Cpar_1912, MetaCyc_GH95_1965_MONOMER, Cpar_0132, Cpar_2001, MetaCyc_GH95_139_MONOMER, Cpar_1858, MetaCyc_GH95_1905_MONOMER, Cpar_1063, Cpar_0328, MetaCyc_GH95_406_MONOMER

Subsystem: Glycerolipid metabolism